Cardiolipin Biosynthesis CL(i-12:0/13:0/17:0/24:0) (SMP0669519)

Organism: Rattus norvegicus
Category: Metabolite Pathway / Metabolic
Propagated by homology from SMP0227954

Summary
Cardiolipin (CL) is an important component of the inner mitochondrial membrane where it constitutes about 20% of the total lipid composition. It is essential for the optimal function of numerous enzymes that are involved in mitochondrial energy metabolism (Wikipedia). Cardiolipin biosynthesis occurs mainly in the mitochondria, but there also exists an alternative synthesis route for CDP-diacylglycerol that takes place in the endoplasmic reticulum. This second route may supplement this pathway. All membrane-localized enzymes are coloured dark green in the image. First, dihydroxyacetone phosphate (or glycerone phosphate) from glycolysis is used by the cytosolic enzyme glycerol-3-phosphate dehydrogenase [NAD(+)] to synthesize sn-glycerol 3-phosphate. Second, the mitochondrial outer membrane enzyme glycerol-3-phosphate acyltransferase esterifies an acyl-group to the sn-1 position of sn-glycerol 3-phosphate to form 1-acyl-sn-glycerol 3-phosphate (lysophosphatidic acid or LPA). Third, the enzyme 1-acyl-sn-glycerol-3-phosphate acyltransferase converts LPA into phosphatidic acid (PA or 1,2-diacyl-sn-glycerol 3-phosphate) by esterifying an acyl-group to the sn-2 position of the glycerol backbone. PA is then transferred to the inner mitochondrial membrane to continue cardiolipin synthesis. Fourth, magnesium-dependent phosphatidate cytidylyltransferase catalyzes the conversion of PA into CDP-diacylglycerol. Fifth, CDP-diacylglycerol--glycerol-3-phosphate 3-phosphatidyltransferase synthesizes phosphatidylglycerophosphate (PGP). Sixth, phosphatidylglycerophosphatase and protein-tyrosine phosphatase dephosphorylates PGP to form phosphatidylglycerol (PG). Last, cardiolipin synthase catalyzes the synthesis of cardiolipin by transferring a phosphatidyl group from a second CDP-diacylglycerol to PG. It requires a divalent metal cation cofactor.

References
PMID 15057822, PMID 22673903, PMID 15489334, PMID 15632090